Anaplerotic Reactions in Anaerostipes hadrus BPB5
Subsystem of EMBL GEMs Anaerostipes hadrus BPB5, a genome-scale metabolic model of Anaerostipes hadrus BPB5. It holds 4 reactions and 3 genes.
The model file names no subsystems; reactions are grouped by the subsystem or pathway that their identifiers have in BiGG, VMH, KEGG or MetaCyc, so a group may be only a fragment of its pathway.

1. Malic enzyme (NAD), EC 1.1.1.39
   L-Malate + Nicotinamide adenine dinucleotide => CO2 + Nicotinamide adenine dinucleotide - reduced + Pyruvate  (cytosol)
   Genes: RBI15_RS02610 [WP_009203203_1]

2. Malic enzyme (NADP), EC 1.1.1.40
   L-Malate + Nicotinamide adenine dinucleotide phosphate => CO2 + Nicotinamide adenine dinucleotide phosphate - reduced + Pyruvate  (cytosol)
   Genes: RBI15_RS02610 [WP_009203203_1]

3. Inorganic diphosphatase, EC 3.6.1.1
   H2O + Diphosphate => H+ + 2 Phosphate  (cytosol)
   Genes: RBI15_RS01560 [WP_009204230_1]

4. Phosphoenolpyruvate carboxykinase, EC 4.1.1.49
   ATP + Oxaloacetate => ADP + CO2 + Phosphoenolpyruvate  (cytosol)
   Genes: WP_055158865.1

Genes: RBI15_RS02610, RBI15_RS01560, WP_055158865.1